Pyruvate metabolism in Saccharomyces cerevisiae S288C
Subsystem of The Consensus Genome-Scale Metabolic Model of Yeast (hongzhonglu/digital_cell_course), a genome-scale metabolic model of Saccharomyces cerevisiae S288C. It holds 11 reactions and 13 genes.

reaction | equation | compartment | EC | gene rule | PMID
acetyl-CoA synthetase | acetate + ATP + CoA -> acetyl-CoA + AMP + diphosphate | cytoplasm | 6.2.1.1 | ACS1 [YAL054C] or ACS2 [YLR153C] | 8910545
acetyl-CoA synthetase nuclear | acetate + ATP + CoA -> acetyl-CoA + AMP + diphosphate | nucleus | 6.2.1.1 | ACS2 [YLR153C] | 16857587
homocitrate synthase | 2-oxoglutarate + acetyl-CoA + H2O -> CoA + H+ + homocitrate | nucleus | 2.3.3.14 | LYS21 [YDL131W] or LYS20 [YDL182W] | -
malic enzyme (NAD) | (S)-malate + NAD -> CO2 + NADH + pyruvate | mitochondrion | 1.1.1.38 | MAE1 [YKL029C] | 9603875, 15491864, 22851014
(R)-2-hydroxyglutarate:pyruvate oxidoreductase | pyruvate + 2-hydroxyglutarate -> (R)-lactate + 2-oxoglutarate | mitochondrion | 1.1.99.40 | DLD2 [YDL178W] or DLD3 [YEL071W] | -
(R)-lactate:ferricytochrome-c 2-oxidoreductase | (R)-lactate + 2 ferricytochrome c -> 2 ferrocytochrome c + pyruvate | mitochondrion | 1.1.2.4, 1.1.99.- | (DLD2 [YDL178W] and CYC7 [YEL039C]) or (DLD2 [YDL178W] and CYC1 [YJR048W]) | -
homocitrate synthase | 2-oxoglutarate + acetyl-CoA + H2O -> CoA + H+ + homocitrate | mitochondrion | 2.3.3.14 | LYS21 [YDL131W] or LYS20 [YDL182W] | -
malic enzyme (NADP) | (S)-malate + NADP(+) -> CO2 + NADPH + pyruvate | mitochondrion | 1.1.1.38 | MAE1 [YKL029C] | 9603875, 15491864, 22851014
pyruvate carboxylase | ATP + bicarbonate + pyruvate -> ADP + H+ + oxaloacetate + phosphate | cytoplasm | 6.4.1.1 | PYC2 [YBR218C] or PYC1 [YGL062W] | -
hydroxyacylglutathione hydrolase | (R)-S-lactoylglutathione + H2O -> (R)-lactate + glutathione + H+ | cytoplasm | 3.1.2.6 | GLO2 [YDR272W] | -
lactoylglutathione lyase | glutathione + methylglyoxal -> (R)-S-lactoylglutathione | cytoplasm | 4.4.1.5 | GLO1 [YML004C] | -

Genes: DLD2, CYC7, CYC1, ACS1, ACS2, LYS21, LYS20, GLO2, GLO1, MAE1, PYC2, PYC1, DLD3